One subsystem of KBase model GCF_000661895.1, a genome-scale metabolic model of Rubrobacter radiotolerans: 16 reactions.
The model file names no subsystems; reactions are grouped by the subsystem or pathway that their identifiers have in BiGG, VMH, KEGG or MetaCyc, so a group may be only a fragment of its pathway.

1. CTP:3-deoxy-D-manno-octulosonate cytidylyltransferase, EC 2.7.7.38
   CTP + KDO -> PPi + H+ + CMP-KDO  (cytosol)

2. CMP-3-deoxy-D-manno-oct-2-ulosonate:lipid IVA 3-deoxy-D-manno-oct-2-ulosonate transferase, EC 2.4.99.12
   CMP-KDO + Lipid IV(A) -> CMP + H+ + KDO-lipid IV(A)  (cytosol)

3. CMP-3-deoxy-D-manno-oct-2-ulosonate:(KDO)-lipid IVA 3-deoxy-D-manno-oct-2-ulosonate transferase, EC 2.4.99.13
   CMP-KDO + KDO-lipid IV(A) -> CMP + H+ + kdo2-lipid iva  (cytosol)

4. Endotoxin Synthesis (lauroyl transferase), EC 2.3.1.-, 2.3.1.241
   kdo2-lipid iva + Dodecanoyl-ACP -> Lauroyl-KDO2-lipid IV(A) + ACP  (cytosol)

5. Endotoxin Synthesis (myristoyl transferase), EC 2.3.1.-
   Lauroyl-KDO2-lipid IV(A) + Myristoyl-ACP -> kdo2-lipid a + ACP  (cytosol)

6. (R)-3-Hydroxytetradecanoly-[acyl-carrier-protein]:UDP-N-acetyl-glucosamine 3-O-(3-hydroxytetradecanoyl)transferase, EC 2.3.1.129
   UDP-N-acetylglucosamine + H+ + HMA -> UDP-3-O-(beta-hydroxymyristoyl)-N-acetylglucosamine + ACP  (cytosol)

7. UDP-3-O-[(3R)-3-hydroxymyristoyl]-N-acetylglucosamine amidohydrolase, EC 3.5.1.108
   H2O + UDP-3-O-(beta-hydroxymyristoyl)-N-acetylglucosamine -> Acetate + UDP-3-O-(beta-hydroxymyristoyl)-D-glucosamine  (cytosol)

8. (3R)-3-hydroxymyristoyl-[acyl-carrier protein]:UDP-3-O-[(3R)-3-hydroxymyristoyl]-alpha-D-glucosamine N-acetyltransferase, EC 2.3.1.191
   UDP-3-O-(beta-hydroxymyristoyl)-D-glucosamine + HMA -> UDP-2,3-bis(3-hydroxytetradecanoyl)glucosamine + ACP  (cytosol)

9. UDP-2,3-bis[(3R)-3-hydroxymyristoyl]-alpha-D-glucosamine 2,3-bis[(3R)-3-hydroxymyristoyl]-beta-D-glucosaminyl 1-phosphate phosphohydrolase, EC 3.6.1.54
   H2O + UDP-2,3-bis(3-hydroxytetradecanoyl)glucosamine -> 2 H+ + UMP + Lipid X  (cytosol)

10. UDP-2,3-bis(3-hydroxytetradecanoyl)glucosamine:2,3-bis-(3-hydroxytetradecanoyl)-alpha-D-glucosaminyl-1-phosphate 2,3-bis(3-hydroxytetradecanoyl)-glucosaminyltransferase, EC 2.4.1.182
   UDP-2,3-bis(3-hydroxytetradecanoyl)glucosamine + Lipid X -> UDP + Lipid A disaccharide  (cytosol)

11. ATP:2,3,2',3'-tetrakis(3-hydroxytetradecanoyl)-D-glucosaminyl-beta-D-1,6-glucosaminyl-alpha-phosphate 4-O'-phosphotransferase, EC 2.7.1.130
   ATP + Lipid A disaccharide -> ADP + H+ + Lipid IV(A)  (cytosol)

12. D-glycero-beta-D-manno-heptose-7-phosphate aldose-ketose-isomerase, EC 5.3.1.28
   Sedoheptulose7-phosphate -> D-Glycero-D-manno-heptose7-phosphate  (cytosol)

13. ATP:D-glycero-beta-D-manno-heptose 7-phosphate 1-phosphotransferase, EC 2.7.1.167
   ATP + D-Glycero-D-manno-heptose7-phosphate -> ADP + H+ + D-Glycero-D-manno-heptose1-7-bisphosphate  (cytosol)

14. D-glycero-beta-D-manno-heptose 1,7-bisphosphate 7-phosphohydrolase, EC 3.1.3.82
   H2O + D-Glycero-D-manno-heptose1-7-bisphosphate -> Phosphate + D-Glycero-D-manno-heptose1-phosphate  (cytosol)

15. ATP:D-glycero-beta-D-manno-heptose 1-phosphate adenylyltransferase, EC 2.7.7.70
   ATP + D-Glycero-D-manno-heptose1-phosphate -> PPi + ADP-D-glycero-D-manno-heptose  (cytosol)

16. ADP-D-glycero-D-manno-heptose 6-epimerase, EC 5.1.3.20
   ADP-D-glycero-D-manno-heptose -> ADP-L-glycero-D-manno-heptose  (cytosol)

Subsystem: Lipopolysaccharide biosynthesis